Fatty acid ester pathway in Saccharomyces cerevisiae S288C
Subsystem of Model Exported from COBRA Toolbox (hongzhonglu/yeast_GEM_multi_omics_analysis), a genome-scale metabolic model of Saccharomyces cerevisiae S288C. It holds 19 reactions and 20 genes.

reaction | equation | compartment | EC | gene rule | PMID
alcohol acetyltransferase (hexanol) | acetyl-CoA + hexanol <-> CoA + hexyl acetate | cytoplasm | - | ATF2 [YGR177C] or ATF1 [YOR377W] or EAT1 [YGR015C] | -
mitochondrial ethanol O-acetyltransferase | acetyl-CoA + ethanol -> CoA + ethyl acetate | cytoplasm | - | EAT1 [YGR015C] | -
pyruvate decarboxylase (aldedyde-forming) | 2-oxobutanoate + H+ -> CO2 + propanal | cytoplasm | - | PDC6 [YGR087C] or PDC1 [YLR044C] or PDC5 [YLR134W] | -
aldehyde dehydrogenase (1-propanol, NAD) | H+ + NADH + propanal -> NAD + propanol | cytoplasm | - | ADH5 [YBR145W] or SFA1 [YDL168W] or ADH1 [YOL086C] | -
alcohol acetyltransferase (propanol) | acetyl-CoA + propanol -> CoA + propyl acetate | cytoplasm | - | ATF2 [YGR177C] or ATF1 [YOR377W] or EAT1 [YGR015C] | -
aldehyde dehydrogenase (1-propanol, NADP) | H+ + NADPH + propanal -> NADP(+) + propanol | cytoplasm | - | ADH7 [YCR105W] or YPR1 [YDR368W] or ADH6 [YMR318C] | -
aldehyde dehydrogenase (1-propanol, NAD) | H+ + NADH + propanal -> NAD + propanol | cytoplasm | - | ADH4 [YGL256W] or ADH3 [YMR083W] | -
aldehyde dehydrogenase (methionol, NAD) | H+ + NADH + methional -> NAD + methionol | cytoplasm | - | ADH5 [YBR145W] or SFA1 [YDL168W] or ADH1 [YOL086C] | -
alcohol acetyltransferase (methionol) | acetyl-CoA + methionol -> CoA + methionyl acetate | cytoplasm | - | ATF2 [YGR177C] or ATF1 [YOR377W] or EAT1 [YGR015C] | -
aldehyde dehydrogenase (methionol, NAD) | H+ + NADH + methional -> NAD + methionol | cytoplasm | - | ADH4 [YGL256W] or ADH3 [YMR083W] | -
aldehyde dehydrogenase (methionol, NADP) | H+ + NADPH + methional -> NADP(+) + methionol | cytoplasm | - | ADH7 [YCR105W] or YPR1 [YDR368W] or ADH6 [YMR318C] | -
pyruvate decarboxylase (hydroxy-phenyl) | 3-(4-hydroxyphenyl)pyruvate + H+ -> CO2 + (4-hydroxyphenyl)acetaldehyde | cytoplasm | - | PDC6 [YGR087C] or PDC1 [YLR044C] or PDC5 [YLR134W] | -
aldehyde dehydrogenase (tyrosol, NAD) | H+ + NADH + (4-hydroxyphenyl)acetaldehyde -> NAD + tyrosol | cytoplasm | - | ADH5 [YBR145W] or SFA1 [YDL168W] or ADH1 [YOL086C] | -
alcohol acetyltransferase (tyrosol) | acetyl-CoA + tyrosol -> CoA + tyrosyl acetate | cytoplasm | - | ATF2 [YGR177C] or ATF1 [YOR377W] or EAT1 [YGR015C] | -
aldehyde dehydrogenase (tyrosol, NADP) | H+ + NADPH + (4-hydroxyphenyl)acetaldehyde -> NADP(+) + tyrosol | cytoplasm | - | ADH7 [YCR105W] or YPR1 [YDR368W] or ADH6 [YMR318C] | -
aldehyde dehydrogenase (tyrosol, NAD) | H+ + NADH + (4-hydroxyphenyl)acetaldehyde -> NAD + tyrosol | cytoplasm | - | ADH4 [YGL256W] or ADH3 [YMR083W] | -
short-chain-fatty-acid-CoA ligase (propionate) | ATP + CoA + propionate <-> AMP + diphosphate + propionyl-CoA | cytoplasm | - | FAA1 [YOR317W] or FAA2 [YER015W] or FAA3 [YIL009W] or FAA4 [YMR246W] | -
isobutyraldehyde dehydrogenase, c | H2O + isobutyraldehyde + NAD <-> 2 H+ + NADH + isobutyrate | cytoplasm | - | ALD4 [YOR374W] or ALD6 [YPL061W] | -
2-methylbutanal dehydrogenase, c | 2-methylbutanal + H2O + NAD <-> 2 H+ + NADH + 2-methylbutyrate | cytoplasm | - | ALD4 [YOR374W] or ALD6 [YPL061W] | -